One subsystem of blankName (saracardoso/Metabolic_Models), a genome-scale metabolic model of Homo sapiens: 29 reactions and 29 genes.

1. MAR04351, EC 5.3.1.6
   ribose-5-phosphate ⇌ ribulose-5-phosphate  (endoplasmic reticulum)
   Genes: RPIA
   Evidence: PMID 14690456, 14988808, 15234337, 2843500

2. MAR04354, EC 5.4.2.2, 5.4.2.7
   ribose-1-phosphate ⇌ ribose-5-phosphate  (cytosol)
   Genes: PGM1 or PGM2
   Evidence: PMID 14953458, 3023765, 5769188, 8050998

3. MAR04052, EC 2.7.6.1
   ATP + ribose-5-phosphate → AMP + H+ + PRPP  (cytosol)
   Genes: PRPS2 or PRPS1 or PRPS1L1
   Evidence: PMID 11101685, 7572345 Closed in the default model.

4. MAR04350, EC 2.7.1.15
   ADP + H+ + ribose-5-phosphate ⇌ ATP + ribose  (cytosol)
   Genes: BABAM2 or RBKS
   Evidence: PMID 13295274, 17618002

5. MAR04841, EC 1.2.1.5
   H+ + NADH + ribose ⇌ NAD+ + ribitol  (cytosol)
   Genes: ALDH3B1 or ALDH3A1 or ALDH3B2 or ALDH1A3
   Evidence: PMID 15234337

6. MAR04352, EC 5.3.1.6
   ribose-5-phosphate ⇌ ribulose-5-phosphate  (cytosol)
   Genes: RPIA
   Evidence: PMID 14690456, 14988808, 15234337, 2843500

7. Ribulose 5-Phosphate 3-Epimerase, EC 5.1.3.1
   2 ribulose-5-phosphate ⇌ 2 D-xylulose-5-phosphate  (cytosol)
   Genes: RPE
   Evidence: PMID 4382012, 13575411

8. MAR04404, EC 2.2.1.1
   D-xylulose-5-phosphate + erythrose-4-phosphate ⇌ fructose-6-phosphate + GAP  (cytosol)
   Genes: TKTL1 or TKTL2 or TKT
   Evidence: PMID 234468, 2495942, 2843500, 3089282, 5141430, 7115375, 7154948, 9924800

9. MAR04565, EC 2.2.1.2
   GAP + sedoheptulose-7-phosphate ⇌ erythrose-4-phosphate + fructose-6-phosphate  (cytosol)
   Genes: TALDO1
   Evidence: PMID 8549825

10. MAR04398, EC 4.1.2.4
   2-deoxy-D-ribose-5-phosphate ⇌ acetaldehyde + GAP  (cytosol)
   Genes: DERA
   Evidence: PMID 4989681, 9226884

11. MAR04501, EC 2.2.1.1
   D-xylulose-5-phosphate + ribose-5-phosphate ⇌ GAP + sedoheptulose-7-phosphate  (cytosol)
   Genes: TKTL1 or TKTL2 or TKT
   Evidence: PMID 13385248, 2495942

12. MAR04567, EC 2.7.1.11
   ADP + H+ + sedoheptulose-1,7-bisphosphate ⇌ ATP + sedoheptulose-7-phosphate  (cytosol)
   Genes: PFKP or PFKL or PFKM
   Evidence: PMID 4084320, 4272358

13. MAR04568, EC 2.7.1.11
   H+ + sedoheptulose-1,7-bisphosphate + UDP ⇌ sedoheptulose-7-phosphate + UTP  (cytosol)
   Genes: PFKP or PFKL or PFKM
   Evidence: PMID 11945275

14. MAR04477, EC 5.1.3.1
   D-xylulose-5-phosphate → ribulose-5-phosphate  (cytosol)
   Genes: RPE or RPEL1
   Evidence: PMID 15234337, 234468, 2843500 Closed in the default model.

15. MAR04710, EC 5.4.2.7
   2-deoxy-D-ribose-1-phosphate ⇌ 2-deoxy-D-ribose-5-phosphate  (cytosol)
   Genes: PGM2 or ST20
   Evidence: PMID 3023765

16. MAR08074, EC 2.7.1.15
   ATP + deoxyribose → 2-deoxy-D-ribose-5-phosphate + ADP + H+  (cytosol)
   Genes: BABAM2 or RBKS Closed in the default model.

17. L-Arabinitol 4-Dehydrogenase, EC 3.1.1.4
   NAD+ + D-Arabitol ⇌ H+ + L-xylulose + NADH  (cytosol)
   Evidence: PMID 16435225

18. Hydrolysis of Glycylphenylalanine
   H2O + Glycyl-Phenylalanine → glycine + phenylalanine  (cytosol) Closed in the default model.

19. MAR04304, EC 1.1.1.49
   glucose-6-phosphate + NADP+ → glucono-1,5-lactone-6-phosphate + H+ + NADPH  (endoplasmic reticulum)
   Genes: G6PD
   Evidence: PMID 15774558, 16756494, 2753047, 4169027

20. MAR04623, EC 3.1.1.31
   glucono-1,5-lactone-6-phosphate + H2O → 6-phospho-D-gluconate + H+  (endoplasmic reticulum)
   Genes: H6PD or PGLS
   Evidence: PMID 3858849, 3932573, 6852020, 971315

21. MAR04473, EC 1.1.1.44
   6-phospho-D-gluconate + NADP+ → CO2 + NADPH + ribulose-5-phosphate  (endoplasmic reticulum)
   Genes: PGD
   Evidence: PMID 12398160, 1504088, 15558954, 16756494, 2753047, 3943305, 6212636, 7194116, 7225115, 7623792

22. MAR08653, EC 3.1.1.31
   glucono-1,5-lactone-6-phosphate + H+ + NADH ⇌ glucose-6-phosphate + NAD+  (endoplasmic reticulum)
   Genes: H6PD or PGLS

23. MAR04306, EC 1.1.1.49
   glucono-1,5-lactone-6-phosphate + H+ + NADPH → glucose-6-phosphate + NADP+  (cytosol)
   Genes: G6PD
   Evidence: PMID 15774558, 16756494, 2753047, 4169027 Closed in the default model.

24. Glucose 6-Phosphate Dehydrogenase
   3 glucose-6-phosphate + 3 NADP+ → 3 glucono-1,5-lactone-6-phosphate + 3 H+ + 3 NADPH  (cytosol)
   Genes: G6PD
   Evidence: PMID 4382012, 13575411

25. MAR04625, EC 3.1.1.31
   glucono-1,5-lactone-6-phosphate + H2O → 6-phospho-D-gluconate + H+  (cytosol)
   Genes: H6PD or PGLS
   Evidence: PMID 3858849, 3932573, 6852020, 971315

26. MAR04474, EC 1.1.1.44
   6-phospho-D-gluconate + NADP+ → CO2 + NADPH + ribulose-5-phosphate  (cytosol)
   Genes: PGD
   Evidence: PMID 12398160, 1504088, 15558954, 16756494, 2753047, 3943305, 6212636, 7194116, 7225115, 7623792

27. MAR04476, EC 2.3.1.57
   6-phospho-D-gluconate + ADP + H+ ⇌ ATP + D-gluconic acid  (cytosol)
   Genes: SAT1 or SAT2
   Evidence: PMID 10978316

28. Phosphogluconate Dehydrogenase, EC 1.1.1.44
   3 6-phospho-D-gluconate + 3 NADP+ → 3 CO2 + 3 NADPH + 3 ribulose-5-phosphate  (cytosol)
   Genes: PGD
   Evidence: PMID 4382012, 13575411

29. 6-Phosphogluconolactonase, EC 3.1.1.31
   3 glucono-1,5-lactone-6-phosphate + 3 H2O → 3 6-phospho-D-gluconate + 3 H+  (cytosol)
   Genes: PGLS
   Evidence: PMID 4382012, 13575411

Subsystem: Pentose phosphate pathway